# Biosynthesis of secondary metabolites - Euhalothece natronophila (part 1 of 2)
KEGG pathway enn01110
Organism: Euhalothece natronophila (Prokaryotes > Bacteria > Cyanobacteriota > Euhalothece)
Projected from a reference pathway through KEGG orthologs, so not all of it need apply to this organism.
Only part of this genome's gene assignments is listed here.
Class: Pathway map

[Tocopherol/tocotorienol biosynthesis, homogentisate + phytyl/geranylgeranyl-PP => tocopherol/tocotorienol (module M00112, complete in this genome)]
(1) Phytyl diphosphate + Homogentisate <=> 2-Methyl-6-phytylquinol. Phytyl diphosphate + Homogentisate <=> 2-Methyl-6-phytylquinol + Diphosphate + CO2 (R07500, EC 2.5.1.115). Catalysed by homogentisate phytyltransferase / homogentisate geranylgeranyltransferase: FRE64_10075.
(2) 2-Methyl-6-phytylquinol <=> 2,3-Dimethyl-5-phytylquinol. 2-Methyl-6-phytylquinol + S-Adenosyl-L-methionine <=> 2,3-Dimethyl-5-phytylquinol + S-Adenosyl-L-homocysteine (R07501, EC 2.1.1.295). Catalysed by MPBQ/MSBQ methyltransferase: FRE64_14920.
(3) 2,3-Dimethyl-5-phytylquinol <=> gamma-Tocopherol (R07502, EC 5.5.1.24). Catalysed by tocopherol cyclase: FRE64_00920.
(4) gamma-Tocopherol <=> alpha-Tocopherol. S-Adenosyl-L-methionine + gamma-Tocopherol <=> S-Adenosyl-L-homocysteine + alpha-Tocopherol (R07236, EC 2.1.1.95). Catalysed by tocopherol O-methyltransferase: FRE64_10070.
(5) From the product of step 1: 2-Methyl-6-phytylquinol <=> delta-Tocopherol (R07503, EC 5.5.1.24). Catalysed by tocopherol cyclase: FRE64_00920.
(6) delta-Tocopherol <=> beta-Tocopherol. delta-Tocopherol + S-Adenosyl-L-methionine <=> beta-Tocopherol + S-Adenosyl-L-homocysteine (R07504, EC 2.1.1.95). Catalysed by tocopherol O-methyltransferase: FRE64_10070.
(7) From the substrate of step 1: Geranylgeranyl diphosphate + Homogentisate <=> 6-Geranylgeranyl-2-methylbenzene-1,4-diol. Geranylgeranyl diphosphate + Homogentisate <=> Diphosphate + 6-Geranylgeranyl-2-methylbenzene-1,4-diol + CO2 (R10708, EC 2.5.1.116). Catalysed by homogentisate phytyltransferase / homogentisate geranylgeranyltransferase: FRE64_10075.
(8) 6-Geranylgeranyl-2-methylbenzene-1,4-diol <=> 6-Geranylgeranyl-2,3-dimethylbenzene-1,4-diol. S-Adenosyl-L-methionine + 6-Geranylgeranyl-2-methylbenzene-1,4-diol <=> S-Adenosyl-L-homocysteine + 6-Geranylgeranyl-2,3-dimethylbenzene-1,4-diol (R10710, EC 2.1.1.295). Catalysed by MPBQ/MSBQ methyltransferase: FRE64_14920.
(9) 6-Geranylgeranyl-2,3-dimethylbenzene-1,4-diol <=> gamma-Tocotrienol. gamma-Tocotrienol <=> 6-Geranylgeranyl-2,3-dimethylbenzene-1,4-diol (R10624, EC 5.5.1.24). Catalysed by tocopherol cyclase: FRE64_00920.
(10) gamma-Tocotrienol <=> alpha-Tocotrienol. S-Adenosyl-L-methionine + gamma-Tocotrienol <=> S-Adenosyl-L-homocysteine + alpha-Tocotrienol (R10491, EC 2.1.1.95). Catalysed by tocopherol O-methyltransferase: FRE64_10070.
(11) From the product of step 7: 6-Geranylgeranyl-2-methylbenzene-1,4-diol <=> delta-Tocotrienol. delta-Tocotrienol <=> 6-Geranylgeranyl-2-methylbenzene-1,4-diol (R10623, EC 5.5.1.24). Catalysed by tocopherol cyclase: FRE64_00920.
(12) delta-Tocotrienol <=> beta-Tocotrienol. S-Adenosyl-L-methionine + delta-Tocotrienol <=> S-Adenosyl-L-homocysteine + beta-Tocotrienol (R10492, EC 2.1.1.95). Catalysed by tocopherol O-methyltransferase: FRE64_10070.

[Heme biosynthesis, plants and bacteria, glutamate => heme (module M00121, complete in this genome)]
(1) L-Glutamate <=> L-Glutamyl-tRNA(Glu). tRNA(Glu) + L-Glutamate + ATP <=> L-Glutamyl-tRNA(Glu) + Diphosphate + AMP (R05578, EC 6.1.1.17). Catalysed by glutamyl-tRNA synthetase: FRE64_16240.
(2) L-Glutamyl-tRNA(Glu) <=> (S)-4-Amino-5-oxopentanoate. L-Glutamyl-tRNA(Glu) + NADPH + H+ <=> (S)-4-Amino-5-oxopentanoate + tRNA(Glu) + NADP+ (R04109, EC 1.2.1.70). Catalysed by glutamyl-tRNA reductase: FRE64_07465.
(3) (S)-4-Amino-5-oxopentanoate <=> 5-Aminolevulinate. 5-Aminolevulinate <=> (S)-4-Amino-5-oxopentanoate (R02272, EC 5.4.3.8). Catalysed by glutamate-1-semialdehyde 2,1-aminomutase: hemL (FRE64_04970).
(4) 5-Aminolevulinate <=> Porphobilinogen. 2 5-Aminolevulinate <=> Porphobilinogen + 2 H2O (R00036, EC 4.2.1.24). Catalysed by porphobilinogen synthase: hemB (FRE64_04000).
(5) Porphobilinogen <=> Hydroxymethylbilane. 4 Porphobilinogen + H2O <=> Hydroxymethylbilane + 4 Ammonia (R00084, EC 2.5.1.61). Catalysed by hydroxymethylbilane synthase: hemC (FRE64_14735).
(6) Hydroxymethylbilane <=> Uroporphyrinogen III. Hydroxymethylbilane <=> Uroporphyrinogen III + H2O (R03165, EC 4.2.1.75). Catalysed by uroporphyrinogen-III synthase: FRE64_12460.
(7) Uroporphyrinogen III <=> Coproporphyrinogen III. Uroporphyrinogen III <=> Coproporphyrinogen III + 4 CO2 (R03197, EC 4.1.1.37). Catalysed by uroporphyrinogen decarboxylase: FRE64_10560.
(8) Coproporphyrinogen III <=> Protoporphyrinogen IX. Coproporphyrinogen III + Oxygen <=> Protoporphyrinogen IX + 2 CO2 + 2 H2O (R03220, EC 1.3.3.3). Catalysed by coproporphyrinogen III oxidase: hemF (FRE64_10305). Alternatively: Coproporphyrinogen III + 2 S-Adenosyl-L-methionine <=> Protoporphyrinogen IX + 2 CO2 + 2 L-Methionine + 2 5'-Deoxyadenosine (R06895, EC 1.3.98.3). Catalysed by oxygen-independent coproporphyrinogen III oxidase: hemN (FRE64_04895).
(9) Protoporphyrinogen IX <=> Protoporphyrin. Protoporphyrinogen IX + 3 Oxygen <=> Protoporphyrin + 3 Hydrogen peroxide (R03222, EC 1.3.3.4). Catalysed by protoporphyrinogen/coproporphyrinogen III oxidase: hemG (FRE64_07075).
(10) Protoporphyrin <=> Heme. Protoporphyrin + Fe2+ <=> Heme + 2 H+ (R00310, EC 4.98.1.1). Catalysed by protoporphyrin/coproporphyrin ferrochelatase: FRE64_07175, FRE64_13980.

[Lycopene biosynthesis, geranylgeranyl-PP => lycopene (module M00097, complete in this genome)]
(1) Geranylgeranyl diphosphate <=> Prephytoene diphosphate. 2 Geranylgeranyl diphosphate <=> Diphosphate + Prephytoene diphosphate (R02065, EC 2.5.1.32). Catalysed by 15-cis-phytoene synthase: FRE64_16095.
(2) Prephytoene diphosphate <=> 15-cis-Phytoene. Prephytoene diphosphate <=> Diphosphate + 15-cis-Phytoene (R04218, EC 2.5.1.32). Catalysed by 15-cis-phytoene synthase: FRE64_16095.
(3) 15-cis-Phytoene <=> 15,9'-dicis-Phytofluene. 15-cis-Phytoene + Plastoquinone <=> 15,9'-dicis-Phytofluene + Plastoquinol (R09653, EC 1.3.5.5). Catalysed by 15-cis-phytoene desaturase: pds (FRE64_16100).
(4) 15,9'-dicis-Phytofluene <=> 9,15,9'-tricis-zeta-Carotene. 15,9'-dicis-Phytofluene + Plastoquinone <=> 9,15,9'-tricis-zeta-Carotene + Plastoquinol (R09654, EC 1.3.5.5). Catalysed by 15-cis-phytoene desaturase: pds.
(5) 9,15,9'-tricis-zeta-Carotene <=> 9,9'-dicis-zeta-Carotene (R09655, EC 5.2.1.12). Catalysed by zeta-carotene isomerase: FRE64_14845.
(6) 9,9'-dicis-zeta-Carotene <=> 7,9,9'-tricis-Neurosporene. 9,9'-dicis-zeta-Carotene + Quinone <=> 7,9,9'-tricis-Neurosporene + Hydroquinone (R09656, EC 1.3.5.6). Catalysed by zeta-carotene desaturase: zds (FRE64_00510).
(7) 7,9,9'-tricis-Neurosporene <=> 7,9,7',9'-tetracis-Lycopene. 7,9,9'-tricis-Neurosporene + Quinone <=> 7,9,7',9'-tetracis-Lycopene + Hydroquinone (R09658, EC 1.3.5.6). Catalysed by zeta-carotene desaturase: zds.
(8) 7,9,7',9'-tetracis-Lycopene <=> Lycopene (R07512, EC 5.2.1.13). Catalysed by prolycopene isomerase: crtH (FRE64_07135).
(9) From the product of step 2: 15-cis-Phytoene <=> all-trans-Phytofluene. Reaction R09692.
(10) all-trans-Phytofluene <=> all-trans-zeta-Carotene. all-trans-Phytofluene + Acceptor <=> all-trans-zeta-Carotene + Reduced acceptor (R04787, EC 1.3.5.5). Catalysed by 15-cis-phytoene desaturase: pds.
(11) all-trans-zeta-Carotene <=> all-trans-Neurosporene. all-trans-zeta-Carotene + Reduced acceptor + Oxygen <=> all-trans-Neurosporene + 2 H2O + Acceptor (R04798, EC 1.3.5.6). Catalysed by zeta-carotene desaturase: zds.
(12) all-trans-Neurosporene <=> Lycopene. all-trans-Neurosporene + Reduced acceptor + Oxygen <=> Lycopene + Acceptor + 2 H2O (R04800, EC 1.3.5.6). Catalysed by zeta-carotene desaturase: zds.

[Valine/isoleucine biosynthesis, pyruvate => valine / 2-oxobutanoate => isoleucine (module M00019, complete in this genome)]
(1) Pyruvate <=> (S)-2-Acetolactate. (S)-2-Acetolactate + CO2 <=> 2 Pyruvate (R00226, EC 2.2.1.6). Catalysed by acetolactate synthase I/II/III large subunit: ilvB (FRE64_08565); acetolactate synthase I/III small subunit: ilvN (FRE64_00580).
(2) (S)-2-Acetolactate <=> 3-Hydroxy-3-methyl-2-oxobutanoic acid (R05071, EC 1.1.1.86). Catalysed by ketol-acid reductoisomerase: ilvC (FRE64_03495).
(3) 3-Hydroxy-3-methyl-2-oxobutanoic acid <=> (R)-2,3-Dihydroxy-3-methylbutanoate. (R)-2,3-Dihydroxy-3-methylbutanoate + NADP+ <=> 3-Hydroxy-3-methyl-2-oxobutanoic acid + NADPH + H+ (R04440, EC 1.1.1.86). Catalysed by ketol-acid reductoisomerase: ilvC.
- Alternative to steps 2-3: (S)-2-Acetolactate => (R)-2,3-Dihydroxy-3-methylbutanoate. (R)-2,3-Dihydroxy-3-methylbutanoate + NADP+ <=> (S)-2-Acetolactate + NADPH + H+ (R04439, EC 1.1.1.86). Catalysed by ketol-acid reductoisomerase: ilvC.
(4) (R)-2,3-Dihydroxy-3-methylbutanoate <=> 3-Methyl-2-oxobutanoic acid. (R)-2,3-Dihydroxy-3-methylbutanoate <=> 3-Methyl-2-oxobutanoic acid + H2O (R04441, EC 4.2.1.9). Catalysed by dihydroxy-acid dehydratase: ilvD (FRE64_08855).
(5) 3-Methyl-2-oxobutanoic acid <=> L-Valine. L-Valine + 2-Oxoglutarate <=> 3-Methyl-2-oxobutanoic acid + L-Glutamate (R01214, EC 2.6.1.42). Catalysed by branched-chain amino acid aminotransferase: FRE64_11185.
(6) New starting compound: 2-Oxobutanoate <=> (S)-2-Aceto-2-hydroxybutanoate. Pyruvate + 2-Oxobutanoate <=> (S)-2-Aceto-2-hydroxybutanoate + CO2 (R08648, EC 2.2.1.6). Catalysed by acetolactate synthase I/II/III large subunit: ilvB; acetolactate synthase I/III small subunit: ilvN.
(7) (S)-2-Aceto-2-hydroxybutanoate <=> (R)-3-Hydroxy-3-methyl-2-oxopentanoate (R05069, EC 1.1.1.86). Catalysed by ketol-acid reductoisomerase: ilvC.
(8) (R)-3-Hydroxy-3-methyl-2-oxopentanoate <=> (R)-2,3-Dihydroxy-3-methylpentanoate. (R)-2,3-Dihydroxy-3-methylpentanoate + NADP+ <=> (R)-3-Hydroxy-3-methyl-2-oxopentanoate + NADPH + H+ (R05068, EC 1.1.1.86). Catalysed by ketol-acid reductoisomerase: ilvC.
(9) (R)-2,3-Dihydroxy-3-methylpentanoate <=> (S)-3-Methyl-2-oxopentanoic acid. (R)-2,3-Dihydroxy-3-methylpentanoate <=> (S)-3-Methyl-2-oxopentanoic acid + H2O (R05070, EC 4.2.1.9). Catalysed by dihydroxy-acid dehydratase: ilvD.
(10) (S)-3-Methyl-2-oxopentanoic acid <=> L-Isoleucine. L-Isoleucine + 2-Oxoglutarate <=> (S)-3-Methyl-2-oxopentanoic acid + L-Glutamate (R02199, EC 2.6.1.42). Catalysed by branched-chain amino acid aminotransferase: FRE64_11185.

[Lysine biosynthesis, DAP aminotransferase pathway, aspartate => lysine (module M00527, complete in this genome)]
(1) L-Aspartate <=> 4-Phospho-L-aspartate. ATP + L-Aspartate <=> ADP + 4-Phospho-L-aspartate (R00480, EC 2.7.2.4). Catalysed by aspartate kinase: FRE64_08930.
(2) 4-Phospho-L-aspartate <=> L-Aspartate 4-semialdehyde. L-Aspartate 4-semialdehyde + Orthophosphate + NADP+ <=> 4-Phospho-L-aspartate + NADPH + H+ (R02291, EC 1.2.1.11). Catalysed by aspartate-semialdehyde dehydrogenase: FRE64_14085.
(3) L-Aspartate 4-semialdehyde <=> (2S,4S)-4-Hydroxy-2,3,4,5-tetrahydrodipicolinate. L-Aspartate 4-semialdehyde + Pyruvate <=> (2S,4S)-4-Hydroxy-2,3,4,5-tetrahydrodipicolinate + H2O (R10147, EC 4.3.3.7). Catalysed by 4-hydroxy-tetrahydrodipicolinate synthase: dapA (FRE64_14080).
(4) (2S,4S)-4-Hydroxy-2,3,4,5-tetrahydrodipicolinate <=> 2,3,4,5-Tetrahydrodipicolinate. 2,3,4,5-Tetrahydrodipicolinate + NAD+ + H2O <=> (2S,4S)-4-Hydroxy-2,3,4,5-tetrahydrodipicolinate + NADH + H+ (R04198, EC 1.17.1.8). Catalysed by 4-hydroxy-tetrahydrodipicolinate reductase: FRE64_15305. Alternatively: 2,3,4,5-Tetrahydrodipicolinate + NADP+ + H2O <=> (2S,4S)-4-Hydroxy-2,3,4,5-tetrahydrodipicolinate + NADPH + H+ (R04199, EC 1.17.1.8). Catalysed by 4-hydroxy-tetrahydrodipicolinate reductase: FRE64_15305.
(5) 2,3,4,5-Tetrahydrodipicolinate <=> LL-2,6-Diaminoheptanedioate. LL-2,6-Diaminoheptanedioate + 2-Oxoglutarate <=> 2,3,4,5-Tetrahydrodipicolinate + L-Glutamate + H2O (R07613, EC 2.6.1.83). Catalysed by LL-diaminopimelate aminotransferase: FRE64_04305, FRE64_06440, FRE64_08545.
(6) LL-2,6-Diaminoheptanedioate <=> meso-2,6-Diaminoheptanedioate (R02735, EC 5.1.1.7). Catalysed by diaminopimelate epimerase: FRE64_07315.
(7) meso-2,6-Diaminoheptanedioate <=> L-Lysine. meso-2,6-Diaminoheptanedioate <=> L-Lysine + CO2 (R00451, EC 4.1.1.20). Catalysed by diaminopimelate decarboxylase: lysA (FRE64_04045).

[Tryptophan biosynthesis, chorismate => tryptophan (module M00023, complete in this genome)]
(1) Chorismate <=> Anthranilate. Chorismate + Ammonia <=> Anthranilate + Pyruvate + H2O (R00985, EC 4.1.3.27). Catalysed by anthranilate synthase component I: trpE (FRE64_04230); anthranilate synthase component II: FRE64_12090. Alternatively: Chorismate + L-Glutamine <=> Anthranilate + Pyruvate + L-Glutamate (R00986, EC 4.1.3.27). Catalysed by anthranilate synthase component I: trpE; anthranilate synthase component II: FRE64_12090.
(2) Anthranilate <=> N-(5-Phospho-D-ribosyl)anthranilate. N-(5-Phospho-D-ribosyl)anthranilate + Diphosphate <=> Anthranilate + 5-Phospho-alpha-D-ribose 1-diphosphate (R01073, EC 2.4.2.18). Catalysed by anthranilate phosphoribosyltransferase: trpD (FRE64_11475).
(3) N-(5-Phospho-D-ribosyl)anthranilate <=> 1-(2-Carboxyphenylamino)-1-deoxy-D-ribulose 5-phosphate (R03509, EC 5.3.1.24). Catalysed by phosphoribosylanthranilate isomerase: FRE64_01760.
(4) 1-(2-Carboxyphenylamino)-1-deoxy-D-ribulose 5-phosphate <=> Indoleglycerol phosphate. 1-(2-Carboxyphenylamino)-1-deoxy-D-ribulose 5-phosphate <=> Indoleglycerol phosphate + CO2 + H2O (R03508, EC 4.1.1.48). Catalysed by indole-3-glycerol phosphate synthase: trpC (FRE64_06070).
(5) Indoleglycerol phosphate <=> L-Tryptophan. L-Serine + Indoleglycerol phosphate <=> L-Tryptophan + D-Glyceraldehyde 3-phosphate + H2O (R02722, EC 4.2.1.20). Catalysed by tryptophan synthase alpha chain: trpA (FRE64_05455); tryptophan synthase beta chain: trpB (FRE64_10330).

[Threonine biosynthesis, aspartate => homoserine => threonine (module M00018, complete in this genome)]
(1) L-Aspartate <=> 4-Phospho-L-aspartate. Reaction R00480 (FRE64_08930), as in step 1 of module M00527.
(2) 4-Phospho-L-aspartate <=> L-Aspartate 4-semialdehyde. Reaction R02291 (FRE64_14085), as in step 2 of module M00527.
(3) L-Aspartate 4-semialdehyde <=> L-Homoserine. L-Homoserine + NAD+ <=> L-Aspartate 4-semialdehyde + NADH + H+ (R01773, EC 1.1.1.3). Catalysed by homoserine dehydrogenase: FRE64_05465. Alternatively: L-Homoserine + NADP+ <=> L-Aspartate 4-semialdehyde + NADPH + H+ (R01775, EC 1.1.1.3). Catalysed by homoserine dehydrogenase: FRE64_05465.
(4) L-Homoserine <=> O-Phospho-L-homoserine. ATP + L-Homoserine <=> ADP + O-Phospho-L-homoserine (R01771, EC 2.7.1.39). Catalysed by homoserine kinase: FRE64_14590.
(5) O-Phospho-L-homoserine <=> L-Threonine. O-Phospho-L-homoserine + H2O <=> L-Threonine + Orthophosphate (R01466, EC 4.2.3.1). Catalysed by threonine synthase: FRE64_02935, FRE64_04130, thrC (FRE64_15865).

[Pantothenate biosynthesis, valine/L-aspartate => pantothenate (module M00119, complete in this genome)]
(1) L-Valine <=> 3-Methyl-2-oxobutanoic acid. Reaction R01214 (FRE64_11185), as in step 5 of module M00019.
(2) 3-Methyl-2-oxobutanoic acid <=> 2-Dehydropantoate. 5,10-Methylenetetrahydrofolate + 3-Methyl-2-oxobutanoic acid + H2O <=> Tetrahydrofolate + 2-Dehydropantoate (R01226, EC 2.1.2.11). Catalysed by 3-methyl-2-oxobutanoate hydroxymethyltransferase: panB (FRE64_07410).
(3) 2-Dehydropantoate <=> (R)-Pantoate. (R)-Pantoate + NADP+ <=> 2-Dehydropantoate + NADPH + H+ (R02472, EC 1.1.1.169). Catalysed by 2-dehydropantoate 2-reductase: FRE64_14035.
(4) New starting compound: L-Aspartate <=> beta-Alanine. L-Aspartate <=> beta-Alanine + CO2 (R00489, EC 4.1.1.11). Catalysed by aspartate 1-decarboxylase: FRE64_12005.
(5) (R)-Pantoate + beta-Alanine <=> Pantothenate. ATP + (R)-Pantoate + beta-Alanine <=> AMP + Diphosphate + Pantothenate (R02473, EC 6.3.2.1). Catalysed by pantoate ligase / CMP/dCMP kinase: FRE64_08675.

[Leucine biosynthesis, 2-oxoisovalerate => 2-oxoisocaproate (module M00432, complete in this genome)]
(1) 3-Methyl-2-oxobutanoic acid + Acetyl-CoA <=> alpha-Isopropylmalate. alpha-Isopropylmalate + CoA <=> Acetyl-CoA + 3-Methyl-2-oxobutanoic acid + H2O (R01213, EC 2.3.3.13). Catalysed by 2-isopropylmalate synthase: FRE64_02635, cimA (FRE64_09785).
(2) alpha-Isopropylmalate <=> (2R,3S)-3-Isopropylmalate. alpha-Isopropylmalate <=> 2-Isopropylmaleate + H2O (R03968, EC 4.2.1.33). Catalysed by 3-isopropylmalate/(R)-2-methylmalate dehydratase large subunit: leuC (FRE64_02905); 3-isopropylmalate/(R)-2-methylmalate dehydratase small subunit: leuD (FRE64_02900). Then: (2R,3S)-3-Isopropylmalate <=> 2-Isopropylmaleate + H2O (R04001, EC 4.2.1.33). Catalysed by 3-isopropylmalate/(R)-2-methylmalate dehydratase large subunit: leuC; 3-isopropylmalate/(R)-2-methylmalate dehydratase small subunit: leuD.
(3) (2R,3S)-3-Isopropylmalate => 4-Methyl-2-oxopentanoate. (2R,3S)-3-Isopropylmalate + NAD+ <=> (2S)-2-Isopropyl-3-oxosuccinate + NADH + H+ (R04426, EC 1.1.1.85). Catalysed by 3-isopropylmalate dehydrogenase: leuB (FRE64_05675). Then: 4-Methyl-2-oxopentanoate + CO2 <=> (2S)-2-Isopropyl-3-oxosuccinate (R01652). Non-enzymatic.

[dTDP-L-Rha biosynthesis, Glc-1P => dTDP-L-Rha (module M00793, complete in this genome)]
(1) D-Glucose 1-phosphate <=> dTDP-glucose. dTTP + D-Glucose 1-phosphate <=> Diphosphate + dTDP-glucose (R02328, EC 2.7.7.24). Catalysed by glucose-1-phosphate thymidylyltransferase: rfbA (FRE64_01060).
(2) dTDP-glucose <=> dTDP-4-oxo-6-deoxy-D-glucose. dTDP-glucose <=> dTDP-4-oxo-6-deoxy-D-glucose + H2O (R06513, EC 4.2.1.46). Catalysed by dTDP-glucose 4,6-dehydratase: rfbB (FRE64_01045).
(3) dTDP-4-oxo-6-deoxy-D-glucose <=> dTDP-4-dehydro-beta-L-rhamnose (R06514, EC 5.1.3.13). Catalysed by dTDP-4-dehydrorhamnose 3,5-epimerase: rfbC (FRE64_01055).
(4) dTDP-4-dehydro-beta-L-rhamnose <=> dTDP-L-rhamnose. dTDP-L-rhamnose + NADP+ <=> dTDP-4-dehydro-beta-L-rhamnose + NADPH + H+ (R02777, EC 1.1.1.133). Catalysed by dTDP-4-dehydrorhamnose reductase: rfbD (FRE64_01050).

[Zeaxanthin biosynthesis, lycopene => beta-carotene => zeaxanthin (module M01045, complete in this genome)]
(1) Lycopene <=> gamma-Carotene (R05341, EC 5.5.1.19). Catalysed by lycopene cyclase CruA: FRE64_14935; lycopene cyclase CruP: FRE64_01525.
(2) gamma-Carotene <=> beta-Carotene (R03824, EC 5.5.1.19). Catalysed by lycopene cyclase CruA: FRE64_14935; lycopene cyclase CruP: FRE64_01525.
(3) beta-Carotene <=> beta-Cryptoxanthin. beta-Carotene + 2 Reduced ferredoxin + H+ + Oxygen <=> beta-Cryptoxanthin + 2 Oxidized ferredoxin + H2O (R07558, EC 1.14.13.-). Catalysed by beta-carotene hydroxylase: FRE64_13170.
(4) beta-Cryptoxanthin <=> Zeaxanthin. beta-Cryptoxanthin + 2 Reduced ferredoxin + H+ + Oxygen <=> Zeaxanthin + 2 Oxidized ferredoxin + H2O (R07559, EC 1.14.13.-). Catalysed by beta-carotene hydroxylase: FRE64_13170.

[Cysteine biosynthesis, serine => cysteine (module M00021, complete in this genome)]
(1) L-Serine <=> O-Acetyl-L-serine. L-Serine + Acetyl-CoA <=> O-Acetyl-L-serine + CoA (R00586, EC 2.3.1.30). Catalysed by serine O-acetyltransferase: cysE (FRE64_02100), cysE (FRE64_07720).
(2) O-Acetyl-L-serine + Hydrogen sulfide <=> L-Cysteine. O-Acetyl-L-serine + Hydrogen sulfide <=> L-Cysteine + Acetate (R00897, EC 2.5.1.47). Catalysed by cysteine synthase: cysK (FRE64_02065), FRE64_11060, cysK (FRE64_13970).

[Histidine biosynthesis, PRPP => histidine (module M00026, partly present)]
(1) 5-Phospho-alpha-D-ribose 1-diphosphate <=> 1-(5-Phospho-D-ribosyl)-ATP. 1-(5-Phospho-D-ribosyl)-ATP + Diphosphate <=> ATP + 5-Phospho-alpha-D-ribose 1-diphosphate (R01071, EC 2.4.2.17). Catalysed by ATP phosphoribosyltransferase: FRE64_12285.
(2) 1-(5-Phospho-D-ribosyl)-ATP <=> Phosphoribosyl-AMP. 1-(5-Phospho-D-ribosyl)-ATP + H2O <=> Phosphoribosyl-AMP + Diphosphate (R04035, EC 3.6.1.31). Catalysed by phosphoribosyl-AMP cyclohydrolase / phosphoribosyl-ATP pyrophosphohydrolase: FRE64_09390.
(3) Phosphoribosyl-AMP <=> 5-(5-Phospho-D-ribosylaminoformimino)-1-(5-phosphoribosyl)-imidazole-4-carboxamide. Phosphoribosyl-AMP + H2O <=> 5-(5-Phospho-D-ribosylaminoformimino)-1-(5-phosphoribosyl)-imidazole-4-carboxamide (R04037, EC 3.5.4.19). Catalysed by phosphoribosyl-AMP cyclohydrolase / phosphoribosyl-ATP pyrophosphohydrolase: FRE64_09390.
(4) 5-(5-Phospho-D-ribosylaminoformimino)-1-(5-phosphoribosyl)-imidazole-4-carboxamide <=> N-(5'-Phospho-D-1'-ribulosylformimino)-5-amino-1-(5''-phospho-D-ribosyl)-4-imidazolecarboxamide (R04640, EC 5.3.1.16). Catalysed by phosphoribosylformimino-5-aminoimidazole carboxamide ribotide isomerase: hisA (FRE64_10175).
(5) N-(5'-Phospho-D-1'-ribulosylformimino)-5-amino-1-(5''-phospho-D-ribosyl)-4-imidazolecarboxamide <=> D-erythro-1-(Imidazol-4-yl)glycerol 3-phosphate. N-(5'-Phospho-D-1'-ribulosylformimino)-5-amino-1-(5''-phospho-D-ribosyl)-4-imidazolecarboxamide + L-Glutamine <=> D-erythro-1-(Imidazol-4-yl)glycerol 3-phosphate + 1-(5'-Phosphoribosyl)-5-amino-4-imidazolecarboxamide + L-Glutamate (R04558, EC 4.3.2.10). Catalysed by imidazole glycerol-phosphate synthase subunit HisF: hisF (FRE64_00395); imidazole glycerol-phosphate synthase subunit HisH: hisH (FRE64_09055).
(6) D-erythro-1-(Imidazol-4-yl)glycerol 3-phosphate <=> 3-(Imidazol-4-yl)-2-oxopropyl phosphate. D-erythro-1-(Imidazol-4-yl)glycerol 3-phosphate <=> 3-(Imidazol-4-yl)-2-oxopropyl phosphate + H2O (R03457, EC 4.2.1.19). Catalysed by imidazoleglycerol-phosphate dehydratase: hisB (FRE64_10480).
(7) 3-(Imidazol-4-yl)-2-oxopropyl phosphate <=> L-Histidinol phosphate. L-Histidinol phosphate + 2-Oxoglutarate <=> 3-(Imidazol-4-yl)-2-oxopropyl phosphate + L-Glutamate (R03243, EC 2.6.1.9). Catalysed by histidinol-phosphate aminotransferase: FRE64_01465.
(8) L-Histidinol phosphate <=> L-Histidinol. Reaction R03013.
(9) L-Histidinol <=> L-Histidinal. L-Histidinol + NAD+ <=> L-Histidinal + NADH + H+ (R03012, EC 1.1.1.23). Catalysed by histidinol dehydrogenase: hisD (FRE64_10765).
(10) L-Histidinal <=> L-Histidine. L-Histidinal + H2O + NAD+ <=> L-Histidine + NADH + H+ (R01163, EC 1.1.1.23). Catalysed by histidinol dehydrogenase: hisD.

[Phylloquinone biosynthesis, chorismate (+ phytyl-PP) => phylloquinol (module M00932, partly present)]
(1) Chorismate <=> Isochorismate (R01717, EC 5.4.4.2). Catalysed by menaquinone-specific isochorismate synthase: FRE64_02680.
(2) Isochorismate <=> 2-Succinyl-5-enolpyruvyl-6-hydroxy-3-cyclohexene-1-carboxylate. Isochorismate + 2-Oxoglutarate <=> 2-Succinyl-5-enolpyruvyl-6-hydroxy-3-cyclohexene-1-carboxylate + CO2 (R08165, EC 2.2.1.9). Catalysed by 2-succinyl-5-enolpyruvyl-6-hydroxy-3-cyclohexene-1-carboxylate synthase: menD (FRE64_15520).
(3) 2-Succinyl-5-enolpyruvyl-6-hydroxy-3-cyclohexene-1-carboxylate <=> (1R,6R)-6-Hydroxy-2-succinylcyclohexa-2,4-diene-1-carboxylate. Reaction R08166.
(4) (1R,6R)-6-Hydroxy-2-succinylcyclohexa-2,4-diene-1-carboxylate <=> 2-Succinylbenzoate. 2-Succinylbenzoate + H2O <=> (1R,6R)-6-Hydroxy-2-succinylcyclohexa-2,4-diene-1-carboxylate (R04031, EC 4.2.1.113). Catalysed by o-succinylbenzoate synthase: FRE64_02030.
(5) 2-Succinylbenzoate <=> 2-Succinylbenzoyl-CoA. ATP + 2-Succinylbenzoate + CoA <=> AMP + Diphosphate + 2-Succinylbenzoyl-CoA (R04030, EC 6.2.1.26). Catalysed by o-succinylbenzoate---CoA ligase: FRE64_02035.
(6) 2-Succinylbenzoyl-CoA <=> 1,4-Dihydroxy-2-naphthoyl-CoA. 2-Succinylbenzoyl-CoA <=> 1,4-Dihydroxy-2-naphthoyl-CoA + H2O (R07263, EC 4.1.3.36). Catalysed by naphthoate synthase: menB (FRE64_13675).
(7) 1,4-Dihydroxy-2-naphthoyl-CoA <=> 1,4-Dihydroxy-2-naphthoate. 1,4-Dihydroxy-2-naphthoyl-CoA + H2O <=> 1,4-Dihydroxy-2-naphthoate + CoA (R07262, EC 3.1.2.28). Catalysed by 1,4-dihydroxy-2-naphthoyl-CoA hydrolase: FRE64_09790.
(8) 1,4-Dihydroxy-2-naphthoate => 2-Carboxy-1,4-naphthoquinone. Reaction R12254.
(9) 2-Carboxy-1,4-naphthoquinone + Phytyl diphosphate <=> 2-Phytyl-1,4-naphthoquinone. Phytyl diphosphate + 2-Carboxy-1,4-naphthoquinone <=> 2-Phytyl-1,4-naphthoquinone + Diphosphate + CO2 (R12255, EC 2.5.1.130). Catalysed by 2-carboxy-1,4-naphthoquinone phytyltransferase: FRE64_02685.
(10) 2-Phytyl-1,4-naphthoquinone <=> Demethylphylloquinol. 2-Phytyl-1,4-naphthoquinone + NADPH + H+ <=> Demethylphylloquinol + NADP+ (R11061, EC 1.6.5.12). Catalysed by demethylphylloquinone reductase: FRE64_05310.
(11) Demethylphylloquinol <=> Phylloquinol. Demethylphylloquinol + S-Adenosyl-L-methionine <=> Phylloquinol + S-Adenosyl-L-homocysteine (R04994, EC 2.1.1.329). Catalysed by demethylphylloquinol methyltransferase: ubiE (FRE64_10265).

[Riboflavin biosynthesis, plants and bacteria, GTP => riboflavin/FMN/FAD (module M00125, partly present)]
(1) GTP <=> 2,5-Diamino-6-(5-phospho-D-ribosylamino)pyrimidin-4(3H)-one. GTP + 4 H2O <=> Formate + 2,5-Diamino-6-(5-phospho-D-ribosylamino)pyrimidin-4(3H)-one + 2 Orthophosphate (R00425, EC 3.5.4.25). Catalysed by 3,4-dihydroxy 2-butanone 4-phosphate synthase / GTP cyclohydrolase II: ribA (FRE64_10795).
(2) 2,5-Diamino-6-(5-phospho-D-ribosylamino)pyrimidin-4(3H)-one <=> 5-Amino-6-(5'-phosphoribosylamino)uracil. 2,5-Diamino-6-(5-phospho-D-ribosylamino)pyrimidin-4(3H)-one + H2O <=> 5-Amino-6-(5'-phosphoribosylamino)uracil + Ammonia (R03459, EC 3.5.4.26). Catalysed by diaminohydroxyphosphoribosylaminopyrimidine deaminase / 5-amino-6-(5-phosphoribosylamino)uracil reductase: ribD (FRE64_01535).
(3) 5-Amino-6-(5'-phosphoribosylamino)uracil <=> 5-Amino-6-(5'-phospho-D-ribitylamino)uracil. 5-Amino-6-(5'-phospho-D-ribitylamino)uracil + NADP+ <=> 5-Amino-6-(5'-phosphoribosylamino)uracil + NADPH + H+ (R03458, EC 1.1.1.193). Catalysed by diaminohydroxyphosphoribosylaminopyrimidine deaminase / 5-amino-6-(5-phosphoribosylamino)uracil reductase: ribD.
(4) 5-Amino-6-(5'-phospho-D-ribitylamino)uracil <=> 5-Amino-6-(1-D-ribitylamino)uracil. Reaction R07280.
(5) New starting compound: D-Ribulose 5-phosphate <=> L-3,4-Dihydroxybutan-2-one 4-phosphate. D-Ribulose 5-phosphate <=> L-3,4-Dihydroxybutan-2-one 4-phosphate + Formate (R07281, EC 4.1.99.12). Catalysed by 3,4-dihydroxy 2-butanone 4-phosphate synthase / GTP cyclohydrolase II: ribA.
(6) 5-Amino-6-(1-D-ribitylamino)uracil + L-3,4-Dihydroxybutan-2-one 4-phosphate <=> 6,7-Dimethyl-8-(D-ribityl)lumazine. 5-Amino-6-(1-D-ribitylamino)uracil + L-3,4-Dihydroxybutan-2-one 4-phosphate <=> 6,7-Dimethyl-8-(D-ribityl)lumazine + 2 H2O + Orthophosphate (R04457, EC 2.5.1.78). Catalysed by 6,7-dimethyl-8-ribityllumazine synthase: FRE64_11010.
(7) 6,7-Dimethyl-8-(D-ribityl)lumazine <=> Riboflavin. 2 6,7-Dimethyl-8-(D-ribityl)lumazine <=> Riboflavin + 5-Amino-6-(1-D-ribitylamino)uracil (R00066, EC 2.5.1.9). Catalysed by riboflavin synthase: ribE (FRE64_12960).
(8) Riboflavin <=> FMN. ATP + Riboflavin <=> ADP + FMN (R00549, EC 2.7.1.26). Catalysed by riboflavin kinase / FMN adenylyltransferase: FRE64_04540.
(9) FMN <=> FAD. ATP + FMN <=> Diphosphate + FAD (R00161, EC 2.7.7.2). Catalysed by riboflavin kinase / FMN adenylyltransferase: FRE64_04540.

[C5 isoprenoid biosynthesis, non-mevalonate pathway (module M00096, partly present)]
(1) D-Glyceraldehyde 3-phosphate + Pyruvate <=> 1-Deoxy-D-xylulose 5-phosphate. Pyruvate + D-Glyceraldehyde 3-phosphate <=> 1-Deoxy-D-xylulose 5-phosphate + CO2 (R05636, EC 2.2.1.7). Catalysed by 1-deoxy-D-xylulose-5-phosphate synthase: FRE64_12435.
(2) 1-Deoxy-D-xylulose 5-phosphate <=> 2-C-Methyl-D-erythritol 4-phosphate. 2-C-Methyl-D-erythritol 4-phosphate + NADP+ <=> 1-Deoxy-D-xylulose 5-phosphate + NADPH + H+ (R05688, EC 1.1.1.267). Catalysed by 1-deoxy-D-xylulose-5-phosphate reductoisomerase: FRE64_09715.
(3) 2-C-Methyl-D-erythritol 4-phosphate <=> 4-(Cytidine 5'-diphospho)-2-C-methyl-D-erythritol. 2-C-Methyl-D-erythritol 4-phosphate + CTP <=> 4-(Cytidine 5'-diphospho)-2-C-methyl-D-erythritol + Diphosphate (R05633, EC 2.7.7.60). Catalysed by 2-C-methyl-D-erythritol 4-phosphate cytidylyltransferase: FRE64_13500.
(4) 4-(Cytidine 5'-diphospho)-2-C-methyl-D-erythritol <=> 2-Phospho-4-(cytidine 5'-diphospho)-2-C-methyl-D-erythritol. 4-(Cytidine 5'-diphospho)-2-C-methyl-D-erythritol + ATP <=> 2-Phospho-4-(cytidine 5'-diphospho)-2-C-methyl-D-erythritol + ADP (R05634, EC 2.7.1.148). Catalysed by 4-diphosphocytidyl-2-C-methyl-D-erythritol kinase: FRE64_00770.
(5) 2-Phospho-4-(cytidine 5'-diphospho)-2-C-methyl-D-erythritol <=> 2-C-Methyl-D-erythritol 2,4-cyclodiphosphate. 2-Phospho-4-(cytidine 5'-diphospho)-2-C-methyl-D-erythritol <=> 2-C-Methyl-D-erythritol 2,4-cyclodiphosphate + CMP (R05637, EC 4.6.1.12). Catalysed by 2-C-methyl-D-erythritol 2,4-cyclodiphosphate synthase: FRE64_00825.
(6) 2-C-Methyl-D-erythritol 2,4-cyclodiphosphate <=> 1-Hydroxy-2-methyl-2-butenyl 4-diphosphate. 2-C-Methyl-D-erythritol 2,4-cyclodiphosphate + 2 Reduced ferredoxin <=> 1-Hydroxy-2-methyl-2-butenyl 4-diphosphate + H2O + 2 Oxidized ferredoxin (R08689, EC 1.17.7.1). Catalysed by (E)-4-hydroxy-3-methylbut-2-enyl-diphosphate synthase: ispG (FRE64_15455). Alternatively: 1-Hydroxy-2-methyl-2-butenyl 4-diphosphate + H2O + Oxidized flavodoxin <=> 2-C-Methyl-D-erythritol 2,4-cyclodiphosphate + Reduced flavodoxin (R10859, EC 1.17.7.3). Catalysed by (E)-4-hydroxy-3-methylbut-2-enyl-diphosphate synthase: ispG.
(7) 1-Hydroxy-2-methyl-2-butenyl 4-diphosphate <=> Isopentenyl diphosphate. 1-Hydroxy-2-methyl-2-butenyl 4-diphosphate + 2 Reduced ferredoxin + 2 H+ <=> Isopentenyl diphosphate + 2 Oxidized ferredoxin + H2O (R05884, EC 1.17.7.4). Catalysed by 4-hydroxy-3-methylbut-2-en-1-yl diphosphate reductase: FRE64_01375.
(8) Isopentenyl diphosphate <=> Dimethylallyl diphosphate. Reaction R01123.

[Shikimate pathway, phosphoenolpyruvate + erythrose-4P => chorismate (module M00022, partly present)]
(1) Phosphoenolpyruvate + D-Erythrose 4-phosphate <=> 2-Dehydro-3-deoxy-D-arabino-heptonate 7-phosphate. Phosphoenolpyruvate + D-Erythrose 4-phosphate + H2O <=> 2-Dehydro-3-deoxy-D-arabino-heptonate 7-phosphate + Orthophosphate (R01826, EC 2.5.1.54). Catalysed by 3-deoxy-7-phosphoheptulonate synthase: aroF (FRE64_01960).
(2) 2-Dehydro-3-deoxy-D-arabino-heptonate 7-phosphate <=> 3-Dehydroquinate. 2-Dehydro-3-deoxy-D-arabino-heptonate 7-phosphate <=> 3-Dehydroquinate + Orthophosphate (R03083, EC 4.2.3.4). Catalysed by 3-dehydroquinate synthase: FRE64_14585.
(3) 3-Dehydroquinate <=> 3-Dehydroshikimate. 3-Dehydroquinate <=> 3-Dehydroshikimate + H2O (R03084, EC 4.2.1.10). Catalysed by 3-dehydroquinate dehydratase II: aroQ (FRE64_14545).
(4) 3-Dehydroshikimate <=> Shikimate. Reaction R02413.
(5) Shikimate <=> Shikimate 3-phosphate. ATP + Shikimate <=> ADP + Shikimate 3-phosphate (R02412, EC 2.7.1.71). Catalysed by shikimate kinase: FRE64_04570.
(6) Shikimate 3-phosphate <=> 5-O-(1-Carboxyvinyl)-3-phosphoshikimate. Phosphoenolpyruvate + Shikimate 3-phosphate <=> Orthophosphate + 5-O-(1-Carboxyvinyl)-3-phosphoshikimate (R03460, EC 2.5.1.19). Catalysed by 3-phosphoshikimate 1-carboxyvinyltransferase: aroA (FRE64_12560).
(7) 5-O-(1-Carboxyvinyl)-3-phosphoshikimate <=> Chorismate. 5-O-(1-Carboxyvinyl)-3-phosphoshikimate <=> Chorismate + Orthophosphate (R01714, EC 4.2.3.5). Catalysed by chorismate synthase: aroC (FRE64_11825).

[Ornithine-ammonia cycle (module M00978, partly present)]
(1) Ammonia <=> L-Glutamine. ATP + L-Glutamate + Ammonia <=> ADP + Orthophosphate + L-Glutamine (R00253, EC 6.3.1.2). Catalysed by glutamine synthetase: glnT (FRE64_06535), glnA (FRE64_13265).
(2) L-Glutamine <=> Carbamoyl phosphate. 2 ATP + L-Glutamine + HCO3- + H2O <=> 2 ADP + Orthophosphate + L-Glutamate + Carbamoyl phosphate (R00575, EC 6.3.5.5). Catalysed by carbamoyl-phosphate synthase large subunit: carB (FRE64_00055); carbamoyl-phosphate synthase small subunit: carA (FRE64_15680).
(3) Carbamoyl phosphate <=> L-Citrulline. Carbamoyl phosphate + L-Ornithine <=> Orthophosphate + L-Citrulline (R01398, EC 2.1.3.3). Catalysed by ornithine carbamoyltransferase: argF (FRE64_14730).
(4) L-Citrulline <=> N-(L-Arginino)succinate. ATP + L-Citrulline + L-Aspartate <=> AMP + Diphosphate + N-(L-Arginino)succinate (R01954, EC 6.3.4.5). Catalysed by argininosuccinate synthase: FRE64_07705.
(5) N-(L-Arginino)succinate <=> L-Arginine. N-(L-Arginino)succinate <=> Fumarate + L-Arginine (R01086, EC 4.3.2.1). Catalysed by argininosuccinate lyase: argH (FRE64_10275).
(6) L-Arginine <=> CO2 + Ammonia. Reaction R13308.

[Trehalose biosynthesis, D-glucose-1P => trehalose (module M00565, partly present)]
(1) D-Glucose 1-phosphate <=> ADP-glucose. ATP + D-Glucose 1-phosphate <=> Diphosphate + ADP-glucose (R00948, EC 2.7.7.27). Catalysed by glucose-1-phosphate adenylyltransferase: FRE64_08285.
(2) ADP-glucose <=> Amylose. ADP-glucose + Amylose <=> ADP + Amylose (R02421, EC 2.4.1.21). Catalysed by starch synthase: glgA (FRE64_11245).
(3) Amylose <=> Starch (R02110, EC 2.4.1.18). Catalysed by 1,4-alpha-glucan branching enzyme: glgB (FRE64_02315), FRE64_02820, FRE64_02825; 1,4-alpha-glucan branching enzyme: FRE64_10655.
(4) Starch <=> Maltodextrin. Starch + n H2O <=> (n+1) Maltodextrin (R11261, EC 3.2.1.68). Catalysed by isoamylase: glgX (FRE64_02365).
(5) Maltodextrin <=> 1-alpha-D-[(1->4)-alpha-D-Glucosyl](n-1)-alpha-D-glucopyranoside. Reaction R01824.
(6) 1-alpha-D-[(1->4)-alpha-D-Glucosyl](n-1)-alpha-D-glucopyranoside <=> alpha,alpha-Trehalose. Reaction R11256.

[Phenylalanine biosynthesis, chorismate => phenylpyruvate => phenylalanine (module M00024, partly present)]
(1) Chorismate <=> Prephenate (R01715, EC 5.4.99.5). Catalysed by chorismate mutase: aroH (FRE64_07240).
(2) Prephenate <=> Phenylpyruvate. Prephenate <=> Phenylpyruvate + H2O + CO2 (R01373, EC 4.2.1.51). Catalysed by prephenate dehydratase: pheA (FRE64_11495).
(3) Phenylpyruvate <=> L-Phenylalanine. L-Phenylalanine + 2-Oxoglutarate <=> Phenylpyruvate + L-Glutamate (R00694, EC 2.6.1.1, 2.6.1.9). Catalysed by aspartate aminotransferase: FRE64_11730; histidinol-phosphate aminotransferase: FRE64_01465.

[C10-C20 isoprenoid biosynthesis, bacteria (module M00364, partly present)]
(1) Dimethylallyl diphosphate + Isopentenyl diphosphate <=> Geranyl diphosphate. Dimethylallyl diphosphate + Isopentenyl diphosphate <=> Diphosphate + Geranyl diphosphate (R01658, EC 2.5.1.1). Catalysed by geranylgeranyl diphosphate synthase, type II: FRE64_08740.
(2) Geranyl diphosphate + Isopentenyl diphosphate <=> trans,trans-Farnesyl diphosphate. Geranyl diphosphate + Isopentenyl diphosphate <=> Diphosphate + trans,trans-Farnesyl diphosphate (R02003, EC 2.5.1.10). Catalysed by geranylgeranyl diphosphate synthase, type II: FRE64_08740.
(3) trans,trans-Farnesyl diphosphate + Isopentenyl diphosphate <=> Geranylgeranyl diphosphate. trans,trans-Farnesyl diphosphate + Isopentenyl diphosphate <=> Diphosphate + Geranylgeranyl diphosphate (R02061, EC 2.5.1.29). Catalysed by geranylgeranyl diphosphate synthase, type II: FRE64_08740.

[Further reactions]
- trans-Anhydromevalonate 5-phosphate <=> Isopentenyl phosphate. trans-Anhydromevalonate 5-phosphate <=> Isopentenyl phosphate + CO2 (R12895, EC 4.1.1.126). Catalysed by flavin prenyltransferase: FRE64_12345.
- (5S,6S)-6-Amino-5-hydroxycyclohexa-1,3-diene-1-carboxylate <=> (1R,6S)-6-Amino-5-oxocyclohex-2-ene-1-carboxylate (R09707, EC 5.3.3.17). Catalysed by trans-2,3-dihydro-3-hydroxyanthranilate isomerase: FRE64_13805.
- D-Ribulose 1,5-bisphosphate <=> 2-Phosphoglycolate + 3-Phospho-D-glycerate. D-Ribulose 1,5-bisphosphate + Oxygen <=> 3-Phospho-D-glycerate + 2-Phosphoglycolate (R03140, EC 4.1.1.39). Catalysed by ribulose-bisphosphate carboxylase large chain: FRE64_07060; ribulose-bisphosphate carboxylase small chain: FRE64_07070.
- 2-Phosphoglycolate <=> Glycolate. 2-Phosphoglycolate + H2O <=> Glycolate + Orthophosphate (R01334, EC 3.1.3.18). Catalysed by phosphoglycolate phosphatase: FRE64_03915, FRE64_15415.
- Glycolate + Oxygen <=> Glyoxylate + Hydrogen peroxide (R00475, EC 1.1.3.15). Catalysed by glycolate dehydrogenase FAD-linked subunit: glcD (FRE64_06265); glycolate dehydrogenase FAD-binding subunit: FRE64_00590; glycolate dehydrogenase iron-sulfur subunit: FRE64_00585.
- Glycine <=> L-Serine. 5,10-Methylenetetrahydrofolate + Glycine + H2O <=> Tetrahydrofolate + L-Serine (R00945, EC 2.1.2.1). Catalysed by glycine hydroxymethyltransferase: FRE64_10515.
- D-Glycerate <=> 3-Phospho-D-glycerate. ATP + D-Glycerate <=> ADP + 3-Phospho-D-glycerate (R01514, EC 2.7.1.31). Catalysed by D-glycerate 3-kinase: FRE64_01740.
- Glycine <=> Ammonia. Glycine + Tetrahydrofolate + NAD+ <=> 5,10-Methylenetetrahydrofolate + Ammonia + CO2 + NADH + H+ (R01221, EC 1.4.1.27). Catalysed by glycine cleavage system P protein (glycine dehydrogenase): gcvP (FRE64_14200); dihydrolipoyl dehydrogenase: lpdA (FRE64_11715); glycine cleavage system T protein (aminomethyltransferase): gcvT (FRE64_00950); glycine cleavage system H protein: gcvH (FRE64_14205).
- Chorismate <=> 4-Hydroxybenzoate. 4-Hydroxybenzoate + Pyruvate <=> Chorismate (R01302, EC 4.1.3.40). Catalysed by chorismate lyase: FRE64_04715.
- 4-Hydroxybenzoate + all-trans-Polyprenyl diphosphate <=> 4-Hydroxy-3-polyprenylbenzoate. all-trans-Polyprenyl diphosphate + 4-Hydroxybenzoate <=> 4-Hydroxy-3-polyprenylbenzoate + Diphosphate (R05000, EC 2.5.1.39). Catalysed by 4-hydroxybenzoate polyprenyltransferase: FRE64_00270.
